Naphthalene degradation in Staphylococcus aureus subsp. aureus NCTC 8325
Subsystem of KBase model GCF_000013425.1, a genome-scale metabolic model of Staphylococcus aureus subsp. aureus NCTC 8325. It holds 3 reactions and 1 gene.
The model file names no subsystems; reactions are grouped by the subsystem or pathway that their identifiers have in BiGG, VMH, KEGG or MetaCyc, so a group may be only a fragment of its pathway.

1. salicylate,NADH:oxygen oxidoreductase (1-hydroxylating,decarboxylating), EC 1.14.13.1
   NADH + O2 + 2 H+ + 3-Methylsalicylate -> H2O + NAD + CO2 + 3-Methylcatechol  (cytosol)
   Genes: SAOUHSC_02579

2. salicylate,NADH:oxygen oxidoreductase (1-hydroxylating,decarboxylating), EC 1.14.13.1
   NADH + O2 + 2 H+ + m-Cresotic acid -> H2O + NAD + CO2 + 4-Methylcatechol  (cytosol)
   Genes: SAOUHSC_02579

3. salicylate,NADH:oxygen oxidoreductase (1-hydroxylating,decarboxylating), EC 1.14.13.1
   NADH + O2 + 2 H+ + 4-Hydroxymethylsalicylate -> H2O + NAD + CO2 + 4-Hydroxymethylcatechol  (cytosol)
   Genes: SAOUHSC_02579